Aromatic Compound degradation in an organism or community that the file does not name
Subsystem of AA7 (Toepfer-Lab/C7-maize-syncom), a genome-scale metabolic model of an organism or community that the file does not name. It holds 4 reactions and 2 genes.
The model file names no subsystems; reactions are grouped by the subsystem or pathway that their identifiers have in BiGG, VMH, KEGG or MetaCyc, so a group may be only a fragment of its pathway.

1. Benzoylsuccinyl-CoA thiolase
   Coenzyme A + 4 H+ + O-Succinylbenzoyl-CoA <-> Benzoyl-CoA + Succinyl-CoA  (cytosol)

2. Succinyl:benzoate CoA transferase
   Benzoate + 4 H+ + Succinyl-CoA <-> Benzoyl-CoA + Succinate  (cytosol)

3. Benzyl alcohol dehydrogenase, EC 1.1.1.1, 1.1.1.21, 1.1.1.90
   Benzyl alcohol + Nicotinamide adenine dinucleotide <-> Benzaldehyde + H+ + Nicotinamide adenine dinucleotide - reduced  (cytosol)
   Genes: WP_079228532.1

4. P-cresol methylhydroxylase / 4-hydroxybenzyl alcohol dehydrogenase(membrane bound, enzyme)
   4-Hydroxy-benzyl alcohol [periplasm] + Menaquinone 8 [cytosol] -> 4-Hydroxybenzaldehyde [periplasm] + Menaquinol 8 [cytosol]
   Genes: WP_161492837.1